A KEGG organism pathway
Organism: Sphingobium sp. RAC03 (Prokaryotes > Bacteria > Alphaproteobacteria > Sphingobium)
Derived from the reference map by orthology, which does not show that the pathway is active here.

Genes
* rpoB (BSY17_657): DNA-directed RNA polymerase, beta subunit [K03043; EC 2.7.7.6]
* rpoC (BSY17_658): DNA-directed RNA polymerase, beta' subunit [K03046; EC 2.7.7.6]
* rpoA (BSY17_1076): DNA-directed RNA polymerase, alpha subunit [K03040; EC 2.7.7.6]
* rpoZ (BSY17_908): DNA-directed RNA polymerase, omega subunit [K03060; EC 2.7.7.6]

Name of this pathway: RNA polymerase - Sphingobium sp. RAC03
KEGG pathway sphr03020
Class: Genetic Information Processing > Transcription
